Pentose and glucuronate interconversions in Acinetobacter baumannii AB 1536 8
Subsystem of AGORA2 Acinetobacter baumannii AB 1536 8, a genome-scale metabolic model of Acinetobacter baumannii AB 1536 8, version 2.01. It holds 3 reactions and 6 genes.

reaction | equation | compartment | EC | gene rule | PMID
2,5-dioxopentanoate:NADP+ 5-oxidoreductase | 2,5-Dioxopentanoate + Water + Nicotinamide adenine dinucleotide phosphate ⇌ 2-Oxoglutarate + 2 proton + Nicotinamide adenine dinucleotide phosphate - reduced | cytosol | 1.2.1.3, 1.2.1.26 | B740_RS0117895 or B740_RS0110615 or B740_RS0117680 or B740_RS0115005 | -
arabinose-5-phosphate isomerase | D-ribulose 5-phosphate(2-) ⇌ D-Arabinose 5-phosphate | cytosol | 5.3.1.13 | B740_RS0107735 | -
L-ribulose-5-phosphate 3-epimerase | L-Ribulose 5-phosphate ⇌ L-Xylulose 5-phosphate | cytosol | 5.1.3.22, 5.-.-.- | 1221244.3.107_38.peg | -